One subsystem of ModelinRefCondition_fgam (SystemsBioinformatics/cbmpy), a genome-scale metabolic model of an organism or community that the file does not name: 19 reactions.
The model file names no subsystems; reactions are grouped by the subsystem or pathway that their identifiers have in BiGG, VMH, KEGG or MetaCyc, so a group may be only a fragment of its pathway.

1. Seryl-tRNA synthetase, EC 6.1.1.11
   ATP + L-Serine + tRNA(Ser) -> Diphosphate + AMP + L-Seryl-tRNA(Ser)  (cytosol)

2. Threonyl-tRNA synthetase, EC 6.1.1.3
   ATP + L-Threonine + tRNA(Thr) -> Diphosphate + AMP + L-Threonyl-tRNA(Thr)  (cytosol)

3. Prolyl-tRNA synthetase, EC 6.1.1.15
   ATP + L-Proline + tRNA(Pro) -> Diphosphate + AMP + L-Prolyl-tRNA(Pro)  (cytosol)

4. Tryptophanyl-tRNA synthetase, EC 6.1.1.2
   ATP + L-Tryptophan + tRNA(Trp) -> Diphosphate + AMP + L-Tryptophanyl-tRNA(Trp)  (cytosol)

5. Aspartyl-tRNA synthetase, EC 6.1.1.12, 6.1.1.23
   ATP + L-Aspartate + tRNA(Asp) -> Diphosphate + AMP + L-Aspartyl-tRNA(Asp)  (cytosol)

6. Alanyl-tRNA synthetase, EC 6.1.1.7
   ATP + L-Alanine + tRNA(Ala) -> Diphosphate + AMP + L-Alanyl-tRNA(Ala)  (cytosol)

7. Asparaginyl-tRNA synthetase, EC 6.1.1.22
   ATP + L-Asparagine + tRNA(Asn) -> Diphosphate + AMP + L-Asparaginyl-tRNA(Asn)  (cytosol)

8. Arginyl-tRNA synthetase, EC 6.1.1.19
   ATP + L-Arginine + tRNA(Arg) -> Diphosphate + AMP + L-Arginyl-tRNA(Arg)  (cytosol)

9. Lysyl-tRNA synthetase, EC 6.1.1.6
   ATP + L-Lysine + tRNA(Lys) -> Diphosphate + AMP + L-Lysine-tRNA (Lys)  (cytosol)

10. Isoleucyl-tRNA synthetase, EC 6.1.1.5
   ATP + L-Isoleucine + tRNA(Ile) -> Diphosphate + AMP + L-Isoleucyl-tRNA(Ile)  (cytosol)

11. Leucyl-tRNA synthetase, EC 6.1.1.4
   ATP + L-Leucine + tRNA(Leu) -> Diphosphate + AMP + L-Leucyl-tRNA(Leu)  (cytosol)

12. Glycyl-tRNA synthetase, EC 6.1.1.14
   ATP + Glycine + tRNA(Gly) -> Diphosphate + AMP + Glycyl-tRNA(Gly)  (cytosol)

13. Histidyl-tRNA synthetase, EC 6.1.1.21
   ATP + L-Histidine + tRNA(His) -> Diphosphate + AMP + L-Histidyl-tRNA(His)  (cytosol)

14. Cysteinyl-tRNA synthetase, EC 6.1.1.15, 6.1.1.16
   ATP + L-Cysteine + tRNA(Cys) -> Diphosphate + AMP + L-Cysteinyl-tRNA(Cys)  (cytosol)

15. Methionyl-tRNA synthetase, EC 6.1.1.10
   ATP + L-Methionine + tRNA(Met) -> Diphosphate + AMP + L-Methionyl-tRNA (Met)  (cytosol)

16. Methionyl-tRNA formyltransferase, EC 2.1.2.9
   10-Formyltetrahydrofolate + L-Methionyl-tRNA (Met) -> H+ + 5,6,7,8-Tetrahydrofolate + N-Formylmethionyl-tRNA  (cytosol)

17. tyrosyl-tRNA synthetase, EC 6.1.1.1
   ATP + L-Tyrosine + tRNA(Tyr) -> Diphosphate + AMP + L-Tyrosyl-tRNA(Tyr)  (cytosol)

18. Valyl-tRNA synthetase, EC 6.1.1.9
   ATP + L-Valine + tRNA(Val) -> Diphosphate + AMP + L-Valyl-tRNA(Val)  (cytosol)

19. Phenylalanyl-tRNA synthetase, EC 6.1.1.20
   ATP + L-Phenylalanine + tRNA(Phe) <-> Diphosphate + AMP + L-Phenylalanyl-tRNA(Phe)  (cytosol)

Subsystem: tRNA charging